iKS1317 (SysBioChalmers/Sco-GEM): Oxidative Phosphorylation
Organism: Streptomyces coelicolor A3(2)
10 reactions and 64 genes.
The model file names no subsystems; reactions are grouped by the subsystem or pathway that their identifiers have in BiGG, VMH, KEGG or MetaCyc, so a group may be only a fragment of its pathway.

1. ATP synthase (four protons for one ATP) (ATPS4r), EC 3.6.3.14
   ADP [cytoplasm] + 4 H+ [extracellular] + Phosphate [cytoplasm] <=> ATP [cytoplasm] + H2O [cytoplasm] + 3 H+ [cytoplasm]
   Genes: SCO5369 and SCO5368 and SCO5367 and atpC [SCO5374] and SCO5373 and SCO5372 and SCO5371 and SCO5370 and SCO5366

2. Glycerol-3-phosphate dehydrogenase (G3PD5), EC 1.1.5.3
   Glycerol 3-phosphate + Ubiquinone => Dihydroxyacetone phosphate + ubiquinol-8  (cytoplasm)
   Genes: SCO0670 or SCI52.03 [SCO1661] or SCD63.06 [SCO4774] or (SC8F11.31 [SCO7005] and SC8F11.32 [SCO7006])

3. NADH dehydrogenase (ubiquinone) (NADH2r), EC 1.6.5.3
   H+ + NADH + Ubiquinone => NAD+ + ubiquinol-8  (cytoplasm)
   Genes: SCO4562 and SCO4599 and SCO4563 and SCO4564 and SCO3392 and SCO4565 and SCO4566 and SCO4600 and SCO4567 and SC4B5.10c [SCO6560] and SCO4568 and SCO4569 and SCO4602 and SCO4570 and SCO4603 and SCO4571 and SCO4604 and SCO4572 and SCO4605 and SCO4573 and SCO4606 and SC6F7.07 [SCO6954] and SCO4574 and SCO4607 and SCO4575 and SCO4608

4. NAD transhydrogenase (NADTRHD), EC 1.6.1.2
   NAD+ + NADPH => NADH + NADP+  (cytoplasm)
   Genes: SCO7622 and pntA [SCO7623]

5. NAD(P) transhydrogenase (THD2), EC 1.6.1.2
   2 H+ [extracellular] + NADH [cytoplasm] + NADP+ [cytoplasm] => 2 H+ [cytoplasm] + NAD+ [cytoplasm] + NADPH [cytoplasm]
   Genes: SCO7622 and pntA [SCO7623]

6. thioredoxin reductase (NADPH) (TRDR), EC 1.8.1.9
   H+ + NADPH + Oxidized thioredoxin => NADP+ + Reduced thioredoxin  (cytoplasm)
   Genes: (SCO3890 or trxB2 [SCO6834] or SC5F8.08c [SCO7298]) and (SCO0885 or SCO3889 or SCO5419 or SCO5438)

7. glycerol-3-phosphate dehydrogenase (menaquinone-9) (G3PD6), EC 1.1.99.5
   Glycerol 3-phosphate + Menaquinone 9 => Dihydroxyacetone phosphate + Menaquinol 9  (cytoplasm)
   Genes: SCO0670 or SCI52.03 [SCO1661] or SCD63.06 [SCO4774] or (SC8F11.31 [SCO7005] and SC8F11.32 [SCO7006])

8. Nitrate reductase (menaquinol-9) (NO3R2), EC 1.7.99.4
   2 H+ [cytoplasm] + Menaquinol 9 [cytoplasm] + Nitrate [cytoplasm] => H2O [cytoplasm] + 2 H+ [extracellular] + Menaquinone 9 [cytoplasm] + Nitrite [cytoplasm]
   Genes: (narG2 [SCO0216] and narH2 [SCO0217] and narJ2 [SCO0218] and narI2 [SCO0219]) or (SCO4947 and SCO4948 and SCO4949 and SCO4950) or (narI [SCO6532] and narJ [SCO6533] and narH [SCO6534] and narG [SCO6535]) or SC7A8.12 [SCO2473]

9. nitrite Reductase (NADH) (NTRIR2x), EC 1.7.1.15
   5 H+ + 3 NADH + Nitrite => 2 H2O + 3 NAD+ + Ammonium  (cytoplasm)
   Genes: SCO2487 and SCO2488

10. quinol monooxygenase (menaquinol 9) (QMO3)
   Menaquinol 9 + 2 O2 => 2 H+ + Menaquinone 9 + 2 Superoxide anion  (cytoplasm)
   Genes: none (spontaneous)

Genes: SCO5369, SCO5368, SCO5367, atpC, SCO5373, SCO5372, SCO5371, SCO5370, SCO5366, SCO0670, SCI52.03, SCD63.06, SC8F11.31, SC8F11.32, SCO4562, SCO4599, SCO4563, SCO4564, SCO3392, SCO4565, SCO4566, SCO4600, SCO4567, SC4B5.10c, SCO4568, SCO4569, SCO4602, SCO4570, SCO4603, SCO4571, SCO4604, SCO4572, SCO4605, SCO4573, SCO4606, SC6F7.07, SCO4574, SCO4607, SCO4575, SCO4608, SCO7622, pntA, narG2, narH2, narJ2, narI2, SCO4947, SCO4948, SCO4949, SCO4950, narI, narJ, narH, narG, SC7A8.12, SCO2487, SCO2488, SCO3890, trxB2, SC5F8.08c, SCO0885, SCO3889, SCO5419, SCO5438